# Taurine and hypotaurine metabolism - Francisella tularensis subsp. holarctica PHIT-FT049
KEGG pathway fto00430
Organism: Francisella tularensis subsp. holarctica PHIT-FT049 (Prokaryotes > Bacteria > other Gammaproteobacteria > Francisella)
Derived from the reference map by orthology, which does not show that the pathway is active here.
Class: Metabolism > Metabolism of other amino acids

[Phosphate acetyltransferase-acetate kinase pathway, acetyl-CoA => acetate (module M00579, complete in this genome)]
Step 1: Acetyl-CoA <=> Acetyl phosphate. Acetyl-CoA + Orthophosphate <=> CoA + Acetyl phosphate (R00230, EC 2.3.1.8). Catalysed by phosphate acetyltransferase: X557_00090.
Step 2: Acetyl phosphate <=> Acetate. ATP + Acetate <=> ADP + Acetyl phosphate (R00315, EC 2.7.2.1). Catalysed by acetate kinase: X557_00085.

[Further reactions]
  Taurine => 5-L-Glutamyl-taurine. (5-L-Glutamyl)-peptide + Taurine <=> Peptide + 5-L-Glutamyl-taurine (R01687, EC 2.3.2.2). Catalysed by gamma-glutamyltranspeptidase / glutathione hydrolase: X557_04095.

[Modules complete in this genome]
  Phosphate acetyltransferase-acetate kinase pathway, acetyl-CoA => acetate (M00579)
